One subsystem of 1318.0 (lanl/friendlyNets), a genome-scale metabolic model of Streptococcus parasanguinis: 10 reactions and 12 genes.
The model file names no subsystems; reactions are grouped by the subsystem or pathway that their identifiers have in BiGG, VMH, KEGG or MetaCyc, so a group may be only a fragment of its pathway.

1. 5-methyltetrahydrofolate:NADP+ oxidoreductase, EC 1.5.1.20
   5-Methyltetrahydrofolate + NADP <=> 5-10-Methylenetetrahydrofolate + NADPH + H+  (cytosol)
   Genes: WP_003008657.1

2. 5,10-methylenetetrahydrofolate:NADP+ oxidoreductase, EC 1.5.1.5
   NADP + 5-10-Methylenetetrahydrofolate <=> 5-10-Methenyltetrahydrofolate + NADPH  (cytosol)
   Genes: WP_061455298.1

3. 5,10-Methenyltetrahydrofolate 5-hydrolase(decyclizing), EC 3.5.4.9
   H2O + 5-10-Methenyltetrahydrofolate <=> H+ + 10-Formyltetrahydrofolate  (cytosol)
   Genes: WP_061455298.1

4. 5-Formiminotetrahydrofolate ammonia-lyase (cyclizing), EC 4.3.1.4
   NH3 + 5-10-Methenyltetrahydrofolate => 5-Formiminotetrahydrofolate + 2 H+  (cytosol)
   Genes: WP_061454938.1

5. rxn03005, EC 2.1.2.2
   N-Formyl-GAR + 2 H+ + Tetrahydrofolate <=> GAR + H2O + 5-10-Methenyltetrahydrofolate  (cytosol)
   Genes: WP_061455923.1

6. S-Aminomethyldihydrolipoylprotein:(6S)-tetrahydrofolate aminomethyltransferase (ammonia-forming), EC 2.1.2.10
   H2O + 5-10-Methenyltetrahydrofolate <=> H+ + 5-Formyltetrahydrofolate  (cytosol)
   Genes: WP_128861603.1 or WP_128861602.1

7. 5-Formyltetrahydrofolate cyclo-ligase (ADP-forming), EC 6.3.3.2
   5-Formyltetrahydrofolate + ATP => ADP + Phosphate + 5-10-Methenyltetrahydrofolate  (cytosol)
   Genes: WP_061455813.1

8. Formate:tetrahydrofolate ligase (ADP-forming), EC 6.3.4.3
   ATP + Formate + Tetrahydrofolate => ADP + Phosphate + 10-Formyltetrahydrofolate  (cytosol)
   Genes: WP_128861599.1 or WP_061454937.1 or WP_128861552.1 or WP_128861598.1

9. 5,6,7,8-Tetrahydrofolate:NADP+ oxidoreductase, EC 1.5.1.3
   NADP + Tetrahydrofolate <=> NADPH + H+ + Dihydrofolate  (cytosol)
   Genes: WP_061455241.1

10. Dihydrofolate:NADP+ oxidoreductase, EC 1.5.1.3
   Dihydrofolate + NADP <=> Folate + NADPH + H+  (cytosol)
   Genes: WP_061455241.1

Subsystem: One carbon pool by folate